Phenylalanine, tyrosine and tryptophan biosynthesis in an organism or community that the file does not name
Subsystem of GFM_TBepimetabat3256_SEED_model (celawson87/reverseEcology), a genome-scale metabolic model of an organism or community that the file does not name. It holds 13 reactions and 13 genes.
The model file names no subsystems; reactions are grouped by the subsystem or pathway that their identifiers have in BiGG, VMH, KEGG or MetaCyc, so a group may be only a fragment of its pathway.

- D-Erythrose4-phosphate + H2O + Phosphoenolpyruvate → DAHP + H+ + Phosphate in the cytosol_0. Phosphoenolpyruvate:D-erythrose-4-phosphate (EC 2.5.1.54), encoded by unknown genes and kb|g.236059.CDS.1284.
- 5-Dehydroquinate → H2O + 3-Dehydroshikimate in the cytosol_0. 3-Dehydroquinate hydro-lyase (EC 4.2.1.10), encoded by kb|g.236059.CDS.675.
- NADP + Shikimate ⇌ H+ + 3-Dehydroshikimate + NADPH in the cytosol_0. Shikimate:NADP+ 5-oxidoreductase (EC 1.1.1.25), encoded by kb|g.236059.CDS.1403.
- 3-phosphoshikimate + Phosphoenolpyruvate ⇌ 5-O--1-Carboxyvinyl-3-phosphoshikimate + H+ + Phosphate in the cytosol_0. Phosphoenolpyruvate:3-phosphoshikimate (EC 2.5.1.19), encoded by kb|g.236059.CDS.1531.
- 5-O--1-Carboxyvinyl-3-phosphoshikimate → H+ + Phosphate + Chorismate in the cytosol_0. 5-O-(1-Carboxyvinyl)-3-phosphoshikimate phosphate-lyase (EC 4.2.3.5), encoded by kb|g.236059.CDS.1197.
- NH3 + Chorismate → H+ + Pyruvate + H2O + Anthranilate in the cytosol_0. Chorismate pyruvate-lyase (amino-accepting) (EC 4.1.3.27), encoded by kb|g.236059.CDS.913 and kb|g.236059.CDS.1573.
- L-Glutamine + Chorismate → H+ + Pyruvate + L-Glutamate + Anthranilate in the cytosol_0. Chorismate pyruvate-lyase (amino-accepting) (EC 4.1.3.27), encoded by kb|g.236059.CDS.913 and kb|g.236059.CDS.1573.
- Chorismate → Prephenate in the cytosol_0. Chorismate pyruvatemutase (EC 5.4.99.5), encoded by kb|g.236059.CDS.1533.
- Prephenate + H+ → H2O + CO2 + Phenylpyruvate in the cytosol_0. Prephenate hydro-lyase (decarboxylating) (EC 4.2.1.91), encoded by kb|g.236059.CDS.738.
- N-5-phosphoribosyl-anthranilate ⇌ 1-(2-carboxyphenylamino)-1-deoxyribulose 5-phosphate in the cytosol_0. N-(5-Phospho-beta-D-ribosyl)anthranilate ketol-isomerase (EC 5.3.1.24), encoded by kb|g.236059.CDS.1576.
- H+ + 1-(2-carboxyphenylamino)-1-deoxyribulose 5-phosphate → Indoleglycerol phosphate + H2O + CO2 in the cytosol_0. 1-(2-Carboxyphenylamino)-1-deoxy-D-ribulose-5-phosphate (EC 4.1.1.48), encoded by kb|g.236059.CDS.1575.
- Indoleglycerol phosphate ⇌ Glyceraldehyde3-phosphate + indol in the cytosol_0. (1S,2R)-1-C-(indol-3-yl)glycerol 3-phosphate (EC 4.2.1.20), encoded by kb|g.236059.CDS.1578 and kb|g.236059.CDS.1577.
- indol + L-Serine → L-Tryptophan + H2O in the cytosol_0. L-Serine hydro-lyase (adding indoleglycerol-phosphate) (EC 4.2.1.20), encoded by kb|g.236059.CDS.1578 and kb|g.236059.CDS.1577.